Propanoate metabolism in Brucella melitensis (strain M5-90)
Subsystem of Path2Models BMID000000140555, a genome-scale metabolic model of Brucella melitensis (strain M5-90). It holds 19 reactions and 22 genes.
The model assigns no subsystems; reactions are grouped by the KEGG pathway of their KEGG reaction, so a group may be only a fragment of its pathway. Arrows are two-way because the pipeline did not curate directions.

1. Acetyl-CoA:acetyl-CoA C-acetyltransferase, EC 2.3.1.16, 2.3.1.9
   CoA + acetoacetyl-CoA(4-) ⇌ 2 acetyl-CoA(4-)  (intracellular)
   Genes: BM590_A1765 or BM590_B0424 or BM590_B0760
   KEGG R00238

2. 3-Oxopropanoate:NAD+ oxidoreductase (decarboxylating, CoA-acetylating), EC 1.2.1.-, 1.2.1.18, 1.2.1.27
   CoA + 3-oxopropanoate + NAD(+) ⇌ NADH(2-) + CO(2) + acetyl-CoA(4-)  (intracellular)
   Genes: BM590_A1822
   KEGG R00705

3. 3-Oxopropanoate:NADP+ oxidoreductase (decarboxylating, CoA-acetylating), EC 1.2.1.-, 1.2.1.18
   CO(2) + acetyl-CoA(4-) + NADPH ⇌ CoA + 3-oxopropanoate + NADP(+)  (intracellular)
   Genes: BM590_A1822
   KEGG R00706

4. L-Alanine:3-oxopropanoate aminotransferase, EC 2.6.1.18
   3-oxopropanoate + L-alanine zwitterion ⇌ beta-alanine zwitterion + pyruvate  (intracellular)
   Genes: BM590_B0891
   KEGG R00907

5. beta-alanine:2-oxoglutarate aminotransferase, EC 2.6.1.19, 2.6.1.55
   3-oxopropanoate + L-glutamate ⇌ beta-alanine zwitterion + 2-oxoglutarate  (intracellular)
   Genes: BM590_B0891
   KEGG R00908

6. 3-oxopropanoate:NADP+ oxidoreductase (CoA-malonylating), EC 1.2.1.-, 1.2.1.18, 1.2.1.75
   H(+) + malonyl-CoA(5-) + NADPH ⇌ CoA + 3-oxopropanoate + NADP(+)  (intracellular)
   Genes: BM590_A1822
   KEGG R00740

7. Acetyl-CoA:carbon-dioxide ligase (ADP-forming), EC 6.4.1.2
   H(+) + malonyl-CoA(5-) + ADP + phosphate ⇌ acetyl-CoA(4-) + ATP + bicarbonate  (intracellular)
   Genes: BM590_A0914 or BM590_A0915 or BM590_A2015 or BM590_A2091
   KEGG R00742

8. Propanoyl-CoA:carbon-dioxide ligase (ADP-forming), EC 6.4.1.3
   H(+) + (S)-methylmalonyl-CoA(5-) + ADP + phosphate ⇌ ATP + bicarbonate + propionyl-CoA(4-)  (intracellular)
   Genes: BM590_A1186 or BM590_A1187
   KEGG R01859

9. (S)-Methylmalonate semialdehyde:NAD+ oxidoreductase (CoA-propanoylating), EC 1.2.1.27
   CoA + NAD(+) + (S)-methylmalonate semialdehyde ⇌ NADH(2-) + CO(2) + propionyl-CoA(4-)  (intracellular)
   Genes: BM590_A1822
   KEGG R00935

10. 3-Oxopropanoate:NAD+ oxidoreductase (decarboxylating, CoA-acetylating), EC 1.2.1.18
   H(+) + NADH(2-) + (R)-methylmalonyl-CoA(5-) ⇌ CoA + NAD(+) + (S)-methylmalonate semialdehyde  (intracellular)
   Genes: BM590_A1822
   KEGG R03381

11. Propionyladenylate:CoA propionyltransferase, EC 6.2.1.1, 6.2.1.17
   H(+) + AMP + propionyl-CoA(4-) ⇌ CoA + propanoyl-AMP(1-)  (intracellular)
   Genes: BM590_A1725 or BM590_A1804 or BM590_B0426
   KEGG R00926

12. ATP:propanoate adenylyltransferase, EC 2.8.3.1, 6.2.1.1, 6.2.1.17
   H(+) + ATP + propionate ⇌ diphosphate(3-) + propanoyl-AMP(1-)  (intracellular)
   Genes: BM590_A1725 or BM590_A1804 or BM590_B0426
   KEGG R01354

13. 3-Hydroxypropionyl-CoA hydro-lyase, EC 4.2.1.116, 4.2.1.17
   H2O + acryloyl-CoA(4-) ⇌ 3-hydroxypropanoyl-CoA(4-)  (intracellular)
   Genes: BM590_A2172 or BM590_B0759
   KEGG R03045

14. glycerone-phosphate phosphate-lyase (methylglyoxal-forming), EC 4.2.3.3
   methylglyoxal + phosphate ⇌ glycerone phosphate  (intracellular)
   Genes: BM590_B1022
   KEGG R01016

15. ATP:propanoate phosphotransferase, EC 2.7.2.1, 2.7.2.15
   ATP + propionate ⇌ propanoyl phosphate + ADP  (intracellular)
   Genes: BM590_B0356
   KEGG R01353

16. Succinate:CoA ligase (ADP-forming), EC 6.2.1.4, 6.2.1.5
   ADP + phosphate + succinyl-CoA(5-) ⇌ CoA + succinate(2-) + ATP  (intracellular)
   Genes: BM590_A1911 or BM590_A1912
   KEGG R00405

17. Succinate:CoA ligase (GDP-forming), EC 6.2.1.4
   H(+) + CoA + succinate(2-) + GTP ⇌ GDP(2-) + phosphate + succinyl-CoA(5-)  (intracellular)
   Genes: BM590_A1911 or BM590_A1912
   KEGG R00432

18. (R)-Methylmalonyl-CoA CoA-carbonylmutase, EC 5.4.99.2
   succinyl-CoA(5-) ⇌ (R)-methylmalonyl-CoA(5-)  (intracellular)
   Genes: BM590_A1188
   KEGG R00833

19. Methylmalonyl-CoA epimerase, EC 5.1.99.1
   (R)-methylmalonyl-CoA(5-) ⇌ (S)-methylmalonyl-CoA(5-)  (intracellular)
   Genes: BM590_A0828
   KEGG R02765

Genes: BM590_A1911, BM590_A1912, BM590_A1765, BM590_B0424, BM590_B0760, BM590_A1188, BM590_A0828, BM590_A1186, BM590_A1187, BM590_A1822, BM590_A2172, BM590_B0759, BM590_B0891, BM590_B1022, BM590_A0914, BM590_A0915, BM590_A2015, BM590_A2091, BM590_A1725, BM590_A1804, BM590_B0426, BM590_B0356